Fatty acid oxidation in Salmonella enterica subsp enterica serovar Newport str CVM 19536
Subsystem of AGORA2 Salmonella enterica subsp enterica serovar Newport str CVM 19536, a genome-scale metabolic model of Salmonella enterica subsp enterica serovar Newport str CVM 19536, version 2.01. It holds 21 reactions and 19 genes.

- Acetyl-CoA + Butanoyl-CoA ⇌ 3-Oxohexanoyl-CoA + CoA in the cytosol. acetyl-CoA C-acyltransferase (butanoyl-CoA) (r) (EC 2.3.1.16), encoded by (SEEN536_RS28495 or SEEN536_RS42020 or WP_000438778.1 or WP_001248130.1) or (WP_000665984.1 or SEEN536_RS42020 or SEEN536_RS28495 or SEEN536_RS29735).
- Acetyl-CoA + Hexanoyl-CoA (n-C6:0CoA) ⇌ 3-Oxooctanoyl-CoA + CoA in the cytosol. acetyl-CoA C-acyltransferase (hexanoyl-CoA) (r) (EC 2.3.1.16), encoded by SEEN536_RS28495 or WP_000438778.1 or SEEN536_RS42020 or WP_001248130.1.
- Acetyl-CoA + Octanoyl-CoA (n-C8:0CoA) ⇌ 3-Oxodecanoyl-CoA + CoA in the cytosol. acetyl-CoA C-acyltransferase (octanoyl-CoA) (r) (EC 2.3.1.16), encoded by WP_001248130.1 or SEEN536_RS28495 or WP_000438778.1 or SEEN536_RS42020.
- Acetyl-CoA + Decanoyl-CoA (n-C10:0CoA) ⇌ 3-Oxododecanoyl-CoA + CoA in the cytosol. acetyl-CoA C-acyltransferase (decanoyl-CoA) (r) (EC 2.3.1.16), encoded by SEEN536_RS42020 or WP_000438778.1 or SEEN536_RS28495 or WP_001248130.1.
- Acetyl-CoA + Dodecanoyl-CoA (n-C12:0CoA) ⇌ 3-Oxotetradecanoyl-CoA + CoA in the cytosol. acetyl-CoA C-acyltransferase (dodecanoyl-CoA) (r) (EC 2.3.1.16), encoded by SEEN536_RS28495 or WP_000438778.1 or SEEN536_RS42020 or WP_001248130.1.
- Acetyl-CoA + Tetradecanoyl-CoA (n-C14:0CoA) ⇌ 3-oxopalmitoyl-CoA(4-) + CoA in the cytosol. acetyl-CoA C-acyltransferase (tetradecanoyl-CoA) (r) (EC 2.3.1.16), encoded by WP_001248130.1 or SEEN536_RS28495 or SEEN536_RS42020 or WP_000438778.1.
- H2O + O-Acylcarnitine ⇌ R total + L-Carnitine + H+ in the cytosol. O-Acylcarnitine acylhydrolase, encoded by WP_000815468.1 or SEEN536_RS25960.
- L-Carnitine + crotonobetainyl-CoA ⇌ L-Carnitinyl-CoA + crotonobetaine in the cytosol. crotonobetainyl-CoA: carnitine CoA transferase (EC 2.8.3.21), encoded by SEEN536_RS40040.
- gamma-butyrobetainyl-CoA + NAD+ ⇌ crotonobetainyl-CoA + H+ + NADH in the cytosol. Butyrobetainyl-CoA conversion to crotonobetainyl-CoA, no gene assigned.
- cis,cis-11,14-eicosadienoyl-CoA + H2O → CoA + Cis,Cis-11,14-Eicosadienoic Acid + H+ in the cytosol. Acylcoa Hydrolase, Cis, Cis-11, 14-Eicosadienoyl Coenzyme A, encoded by SEEN536_RS28050 or WP_000425488.1.
- (13Z,16Z)-Docosadi-13,16-enoyl-CoA + H2O ⇌ CoA + 13,16-Docosadienoic acid + 2 H+ in the cytosol. (13Z,16Z)-Docosadi-13,16-enoyl-CoA hydrolase, encoded by SEEN536_RS28050 or WP_000425488.1.
- H2O + Octanoyl-ACP (n-C8:0ACP) → acyl carrier protein + H+ + octanoate (n-C8:0) in the cytosol. fatty-acyl-ACP hydrolase (EC 3.1.2.21), encoded by SEEN536_RS28050 or WP_000425488.1.
- acyl carrier protein + Acetyl-CoA ⇌ Acetyl-ACP + CoA in the cytosol. Acetyl Coenzyme A Acp Transacylase (EC 2.3.1.38), encoded by SEEN536_RS36165 and SEEN536_RS36185.
- Decanoyl-ACP (n-C10:0ACP) + H2O ⇌ acyl carrier protein + caprate + H+ in the cytosol. fatty-acyl-ACP hydrolase, encoded by WP_000425488.1 or SEEN536_RS28050.
- acyl carrier protein + Malonyl-CoA ⇌ CoA + Malonyl-[acyl-carrier protein] in the cytosol. Malonyl Coenzyme A-Acp Transacylase (EC 2.3.1.85), encoded by SEEN536_RS36170.
- (S)-3-Hydroxyacyl-CoA + NAD+ ⇌ 3-Oxoacyl-CoA + H+ + NADH in the cytosol. (3S)-3-Hydroxyacyl-CoA:NAD+ oxidoreductase, encoded by SEEN536_RS42015 or SEEN536_RS28490.
- clupanodonyl CoA + H2O → clupanodonic acid + CoA + H+ in the cytosol. Palmitoyl Coenzyme A Hydrolase (EC 3.1.2.2), encoded by SEEN536_RS28050 or WP_000425488.1.
- 11Z,14Z,17Z-Eicosatrienoyl Coenzyme A + H2O → 11,14,17-Eicosatrienoic acid + CoA + H+ in the cytosol. Palmitoyl Coenzyme A Hydrolase (EC 3.1.2.2), encoded by SEEN536_RS28050 or WP_000425488.1.
- adrenyl coenzyme A + H2O → adrenic acid + CoA + H+ in the cytosol. Palmitoyl Coenzyme A Hydrolase (EC 3.1.2.2), encoded by WP_000425488.1 or SEEN536_RS28050.
- O2 + Palmitoyl-CoA (n-C16:0CoA) + All-trans-Retinol → Retinyl Palmitate + CoA + H2O in the cytosol. Palmitoyl-CoA:retinol O-acyltransferase, encoded by SEEN536_RS41760 or WP_000086692.1.
- H2O + leukotriene C4(2-) ⇌ L-glutamate + Leukotriene D4 in the cytosol. (5-Glutamyl)-Peptide:Amino-Acid 5-Glutamyltransferase Arachidonic Acid Metabolism (EC 3.4.19.14), encoded by WP_001113067.1.

Genes: SEEN536_RS28495, SEEN536_RS42020, WP_000438778.1, WP_001248130.1, WP_000665984.1, SEEN536_RS29735, WP_000815468.1, SEEN536_RS25960, SEEN536_RS36165, SEEN536_RS36185, SEEN536_RS28050, WP_000425488.1, SEEN536_RS40040, SEEN536_RS42015, SEEN536_RS28490, SEEN536_RS36170, SEEN536_RS41760, WP_000086692.1, WP_001113067.1